NAD metabolism in Salmonella enterica subsp enterica serovar Agona str 43 E 09
Subsystem of AGORA2 Salmonella enterica subsp enterica serovar Agona str 43 E 09, a genome-scale metabolic model of Salmonella enterica subsp enterica serovar Agona str 43 E 09, version 2.01. It holds 20 reactions and 30 genes.

1. L-aspartate oxidase (ASPO1), EC 1.4.3.16
   L-aspartate + H2O + O2 => Hydrogen peroxide + Ammonium + Oxaloacetate  (cytosol)
   Genes: SA43_RS16700 or WP_000989185.1

2. L-aspartate oxidase (ASPO5), EC 1.4.3.16
   L-aspartate + Fumarate => H+ + Iminoaspartate + Succinate  (cytosol)

3. quinolinate synthase (QULNS), EC 4.1.99.-
   Dihydroxyacetone phosphate + Iminoaspartate => 2 H2O + phosphate + quinolinate(2-)  (cytosol)
   Genes: 1265670.3.4271.peg

4. Nicotinate-Nucleotide Diphosphorylase (Carboxylating) (NNDPR), EC 2.4.2.19
   2 H+ + 5-Phospho-alpha-D-ribose 1-diphosphate + quinolinate(2-) => CO2 + Nicotinate D-ribonucleotide + Diphosphate  (cytosol)
   Genes: 1265670.3.1169.peg

5. Nicotinate-Nucleotide Adenylyltransferase (NNATr), EC 2.7.7.1, 2.7.7.18
   ATP + H+ + Nicotinate D-ribonucleotide => Deamino-NAD+ + Diphosphate  (cytosol)
   Genes: 1265670.3.612_4.peg

6. NAD synthase (nh3) (NADS1), EC 6.3.1.5, 6.3.5.1
   ATP + Deamino-NAD+ + Ammonium => AMP + H+ + NAD+ + Diphosphate  (cytosol)
   Genes: 1265670.3.3069.peg

7. NAD Synthase (Glutamine-Hydrolysing) (NADS2), EC 6.3.5.1
   ATP + Deamino-NAD+ + L-glutamine + H2O => AMP + L-glutamate + H+ + NAD+ + Diphosphate  (cytosol)
   Genes: WP_000970051.1

8. Nicotinate-nucleotide dimethylbenzimidazole phosphoribosyltransferase (NNDMBRT), EC 2.4.2.21
   5,6-Dimethylbenzimidazole + Nicotinate D-ribonucleotide => N1-(5-Phospho-alpha-D-ribosyl)-5,6-dimethylbenzimidazole + H+ + Nicotinate  (cytosol)
   Genes: WP_001193986.1 or SA43_RS22640

9. NAPRTase (NAPRT), EC 2.4.2.11
   H+ + Nicotinate + 5-Phospho-alpha-D-ribose 1-diphosphate => Nicotinate D-ribonucleotide + Diphosphate  (cytosol)
   Genes: SA43_RS19875 or WP_000191407.1

10. Nicotinate D-Ribonucleotide Phosphohydrolase (NT5C), EC 3.1.3.-, 3.1.3.5
   H2O + Nicotinate D-ribonucleotide => Nicotinate D-ribonucleoside + phosphate  (cytosol)
   Genes: SA43_RS08945 or SA43_RS23890 or SA43_RS26260

11. nucleotide phosphatase (NP1_r), EC 2.4.2.1
   H+ + Nicotinate + alpha-D-Ribose 1-phosphate <=> Nicotinate D-ribonucleoside + phosphate  (cytosol)
   Genes: SA43_RS26565 or (WP_001119748.1 or WP_000224864.1)

12. L-aspartate oxidase (ASPO6), EC 1.4.3.16
   L-aspartate + O2 => Hydrogen peroxide + H+ + Iminoaspartate  (cytosol)
   Genes: 1265670.3.2192.peg

13. NAD Kinase (NADK), EC 2.7.1.23
   ATP + NAD+ => ADP + H+ + NADP+  (cytosol)
   Genes: SA43_RS20520

14. NAD kinase (dTTP) (NADK2), EC 2.7.1.23
   dTTP + NAD+ => dTDP + H+ + NADP+  (cytosol)
   Genes: SA43_RS20520

15. NADP phosphatase (NADPPPS), EC 3.1.3.-, 3.1.3.1, 3.1.3.2
   H2O + NADP+ => NAD+ + phosphate  (cytosol)
   Genes: WP_000830109.1

16. nicotinamide-nucleotide adenylyltransferase (NMNAT), EC 2.7.7.1, 2.7.7.18
   ATP + H+ + NMN => NAD+ + Diphosphate  (cytosol)
   Genes: SA43_RS26520 or SA43_RS09640

17. NMN phosphatase (NMNPH), EC 3.1.3.2
   ADP + H+ + NMN => ATP + N-Ribosylnicotinamide  (cytosol)
   Genes: SA43_RS26520 or SA43_RS26205

18. Purine-Nucleoside Phosphorylase (PNP), EC 2.4.2.-, 2.4.2.1
   phosphate + N-Ribosylnicotinamide <=> H+ + Nicotinamide + alpha-D-Ribose 1-phosphate  (cytosol)
   Genes: SA43_RS26565 or SA43_RS24500 or (WP_000224864.1 or WP_001119748.1)

19. nicotinamidase (NNAM), EC 3.5.1.19
   H2O + Nicotinamide => Nicotinate + Ammonium  (cytosol)
   Genes: SA43_RS20760

20. NAD(P) transhydrogenase (B-specific) (THD1), EC 1.6.1.1
   NAD+ + NADPH <=> NADH + NADP+  (cytosol)
   Genes: (SA43_RS23820 or WP_001120791.1) or SA43_RS12225 or (SA43_RS12220 or WP_000014056.1)

Genes: SA43_RS16700, WP_000989185.1, 1265670.3.2192.peg, SA43_RS20520, WP_000830109.1, 1265670.3.3069.peg, WP_000970051.1, SA43_RS19875, WP_000191407.1, SA43_RS26520, SA43_RS09640, SA43_RS26205, SA43_RS20760, 1265670.3.612_4.peg, WP_001193986.1, SA43_RS22640, 1265670.3.1169.peg, SA43_RS26565, WP_001119748.1, WP_000224864.1, SA43_RS08945, SA43_RS23890, SA43_RS26260, SA43_RS24500, 1265670.3.4271.peg, SA43_RS23820, WP_001120791.1, SA43_RS12225, SA43_RS12220, WP_000014056.1